Lactobacillus gasseri 2016 (Tjmoutinho/Lactobacillus): Pantothenate and CoA biosynthesis
Organism: Lactobacillus gasseri 2016
9 reactions and 4 genes.
The model file names no subsystems; reactions are grouped by the subsystem or pathway that their identifiers have in BiGG, VMH, KEGG or MetaCyc, so a group may be only a fragment of its pathway.

1. ATP:pantothenate 4'-phosphotransferase, EC 2.7.1.33
   ATP + PAN <-> ADP + H+ + 4-phosphopantothenate  (cytosol)
   Genes: 1346615_._3_._peg_._1208 or 1346615_._3_._peg_._1208

2. (R)-4'-Phosphopantothenate:L-cysteine ligase, EC 6.3.2.5
   CTP + L-Cysteine + 4-phosphopantothenate -> PPi + CMP + 2 H+ + (R)-4'-Phosphopantothenoyl-L-cysteine  (cytosol)
   Genes: 1346615_._3_._peg_._598

3. ATP:pantothenate 4'-phosphotransferase, EC 2.7.1.33
   ATP + N-Pantothenoylcysteine <-> ADP + H+ + (R)-4'-Phosphopantothenoyl-L-cysteine  (cytosol)
   Genes: 1346615_._3_._peg_._1208

4. N-[(R)-4'-Phosphopantothenoyl]-L-cysteine carboxy-lyase, EC 4.1.1.36
   H+ + (R)-4'-Phosphopantothenoyl-L-cysteine -> CO2 + Phosphopantetheine  (cytosol)
   Genes: 1346615_._3_._peg_._598 and 1346615_._3_._peg_._598

5. ATP:pantetheine-4'-phosphate adenylyltransferase, EC 2.7.7.3
   ATP + Phosphopantetheine <-> PPi + Dephospho-CoA  (cytosol)
   Genes: 1346615_._3_._peg_._498

6. ATP:dephospho-CoA 3'-phosphotransferase, EC 2.7.1.24
   ATP + Dephospho-CoA -> ADP + CoA + H+  (cytosol)
   Genes: 1346615_._3_._peg_._743

7. ATP:pantothenate 4'-phosphotransferase, EC 2.7.1.33, 2.7.1.34
   ATP + Pantetheine <-> ADP + H+ + Phosphopantetheine  (cytosol)
   Genes: 1346615_._3_._peg_._1208

8. (R)-4'-Phosphopantothenate:L-cysteine ligase, EC 6.3.2.5, 6.3.2.51
   ATP + L-Cysteine + 4-phosphopantothenate -> PPi + AMP + 2 H+ + (R)-4'-Phosphopantothenoyl-L-cysteine  (cytosol)
   Genes: 1346615_._3_._peg_._598

9. CoA:apo-[acyl-carrier-protein] pantetheinephosphotransferase, EC 2.7.8.-, 2.7.8.7
   CoA + apo-ACP -> Adenosine 3-5-bisphosphate + ACP  (cytosol)

Genes: 1346615_._3_._peg_._598, 1346615_._3_._peg_._743, 1346615_._3_._peg_._498, 1346615_._3_._peg_._1208